Linoleic acid metabolism in Dickeya dadantii (strain Ech586)
Subsystem of Path2Models BMID000000141667, a genome-scale metabolic model of Dickeya dadantii (strain Ech586). It holds 2 reactions and 2 genes.
The model assigns no subsystems; reactions are grouped by the KEGG pathway of their KEGG reaction, so a group may be only a fragment of its pathway. Arrows are two-way because the pipeline did not curate directions.

- H(+) + NADH(2-) + 13-KODE <=> NAD(+) + 13(S)-HODE in the intracellular. 13-HODE:NAD+ oxidoreductase, encoded by Dd586_2851. KEGG R07058.
- linoleate + 1-acylglycerophosphocholine <=> a 1,2-diacyl-sn-glycero-3-phosphocholine + H2O in the intracellular. Phosphatidylcholine 2-acylhydrolase (EC 3.1.1.4), encoded by Dd586_3863. KEGG R07064.

Genes: Dd586_2851, Dd586_3863